Tyrosine metabolism - Serratia sp. FS14
KEGG pathway serf00350
Organism: Serratia sp. FS14 (Prokaryotes > Bacteria > Enterobacteria > Serratia)
Projected from a reference pathway through KEGG orthologs, so not all of it need apply to this organism.
Class: Metabolism > Amino acid metabolism

Homoprotocatechuate degradation, homoprotocatechuate => 2-oxohept-3-enedioate (module M00533, complete in this genome):
1. 3,4-Dihydroxyphenylacetate <=> 2-Hydroxy-5-carboxymethylmuconate semialdehyde. 3,4-Dihydroxyphenylacetate + Oxygen <=> 2-Hydroxy-5-carboxymethylmuconate semialdehyde (R03303, EC 1.13.11.15). Catalysed by 3,4-dihydroxyphenylacetate 2,3-dioxygenase: L085_01180.
2. 2-Hydroxy-5-carboxymethylmuconate semialdehyde <=> 5-Carboxymethyl-2-hydroxymuconate. 2-Hydroxy-5-carboxymethylmuconate semialdehyde + NAD+ + H2O <=> 5-Carboxymethyl-2-hydroxymuconate + NADH + H+ (R04418, EC 1.2.1.60). Catalysed by 5-carboxymethyl-2-hydroxymuconic-semialdehyde dehydrogenase: L085_01185.
3. 5-Carboxymethyl-2-hydroxymuconate <=> 5-Carboxy-2-oxohept-3-enedioate (R04379, EC 5.3.3.10). Catalysed by 5-carboxymethyl-2-hydroxymuconate isomerase: L085_01175.
4. 5-Carboxy-2-oxohept-3-enedioate => 2-Hydroxyhepta-2,4-dienedioate. 5-Carboxy-2-oxohept-3-enedioate <=> 2-Hydroxyhepta-2,4-dienedioate + CO2 (R04380, EC 4.1.1.68). Catalysed by 5-oxopent-3-ene-1,2,5-tricarboxylate decarboxylase / 2-hydroxyhepta-2,4-diene-1,7-dioate isomerase: L085_01190, L085_01195.
5. 2-Hydroxyhepta-2,4-dienedioate <=> 2-Oxohept-3-enedioate. 2-Oxohept-3-enedioate <=> 2-Hydroxyhepta-2,4-dienedioate (R04134, EC 5.3.3.-). Catalysed by 5-oxopent-3-ene-1,2,5-tricarboxylate decarboxylase / 2-hydroxyhepta-2,4-diene-1,7-dioate isomerase: L085_01190, L085_01195.

Further reactions:
  L-Tyrosine <=> 3-(4-Hydroxyphenyl)pyruvate. L-Tyrosine + 2-Oxoglutarate <=> 3-(4-Hydroxyphenyl)pyruvate + L-Glutamate (R00734, EC 2.6.1.1, 2.6.1.57, 2.6.1.9). Catalysed by aspartate aminotransferase: L085_19920; histidinol-phosphate aminotransferase: L085_20495; aromatic-amino-acid transaminase: L085_06150, L085_13090.
  4-Fumarylacetoacetate => Acetoacetate + Fumarate. Acetoacetate + Fumarate <=> 4-Fumarylacetoacetate + H2O (R01364, EC 3.7.1.2). Catalysed by fumarylacetoacetate (FAA) hydrolase: L085_16815.
  3,4-Dihydroxyphenylacetaldehyde => 3,4-Dihydroxyphenylacetate. 3,4-Dihydroxyphenylacetaldehyde + NAD+ + H2O <=> 3,4-Dihydroxyphenylacetate + NADH + H+ (R03300, EC 1.2.1.39). Catalysed by phenylacetaldehyde dehydrogenase: L085_23850.
  4-Hydroxyphenylacetaldehyde <=> 4-Hydroxyphenylacetate. 4-Hydroxyphenylacetaldehyde + NAD+ + H2O <=> 4-Hydroxyphenylacetate + NADH + H+ (R02695, EC 1.2.1.39). Catalysed by phenylacetaldehyde dehydrogenase: L085_23850.
  4-Hydroxyphenylacetate => 3,4-Dihydroxyphenylacetate. 4-Hydroxyphenylacetate + Oxygen + NADH + H+ <=> 3,4-Dihydroxyphenylacetate + NAD+ + H2O (R02698, EC 1.14.14.9). Catalysed by 4-hydroxyphenylacetate 3-monooxygenase: L085_01150; flavin reductase (NADH): L085_01145.
  4-Hydroxyphenylacetaldehyde => 4-Hydroxyphenylethanol. 4-Hydroxyphenylethanol + NAD+ <=> 4-Hydroxyphenylacetaldehyde + NADH + H+ (R04304, EC 1.1.1.90). Catalysed by aryl-alcohol dehydrogenase: L085_16840.
  2-Hydroxyhepta-2,4-dienedioate => 2,4-Dihydroxyhept-2-enedioate. 2-Hydroxyhepta-2,4-dienedioate + H2O <=> 2,4-Dihydroxyhept-2-enedioate (R06897, EC 4.2.1.-). Catalysed by 2-oxo-hept-3-ene-1,7-dioate hydratase: L085_01170.
  2,4-Dihydroxyhept-2-enedioate => Succinate semialdehyde. Succinate semialdehyde + Pyruvate <=> 2,4-Dihydroxyhept-2-enedioate (R01647, EC 4.1.2.52). Catalysed by 4-hydroxy-2-oxoheptanedioate aldolase: L085_01165.
  Succinate semialdehyde => Succinate. Succinate semialdehyde + NAD+ + H2O <=> Succinate + NADH + H+ (R00713, EC 1.2.1.16). Catalysed by succinate-semialdehyde dehydrogenase / glutarate-semialdehyde dehydrogenase: L085_06870, L085_08230, L085_13055, L085_16090.
  Succinate semialdehyde => Succinate. Succinate semialdehyde + NADP+ + H2O <=> Succinate + NADPH + H+ (R00714, EC 1.2.1.16, 1.2.1.79). Catalysed by succinate-semialdehyde dehydrogenase / glutarate-semialdehyde dehydrogenase: L085_06870, L085_08230, L085_13055, L085_16090.
  2-Oxohept-3-enedioate => 2,4-Dihydroxyhept-2-enedioate. 2-Oxohept-3-enedioate + H2O <=> 2,4-Dihydroxyhept-2-enedioate (R04132, EC 4.2.1.-). Catalysed by 2-oxo-hept-3-ene-1,7-dioate hydratase: L085_01170.
  3-Hydroxyphenylacetate => 3,4-Dihydroxyphenylacetate. 3-Hydroxyphenylacetate + Oxygen + NADH + H+ <=> 3,4-Dihydroxyphenylacetate + NAD+ + H2O (R03299, EC 1.14.14.9). Catalysed by 4-hydroxyphenylacetate 3-monooxygenase: L085_01150; flavin reductase (NADH): L085_01145.
  3,4-Dihydroxyphenylethyleneglycol <=> 3,4-Dihydroxymandelaldehyde. 3,4-Dihydroxyphenylethyleneglycol + NAD+ <=> 3,4-Dihydroxymandelaldehyde + NADH + H+ (R04880, EC 1.1.1.1). Catalysed by S-(hydroxymethyl)glutathione dehydrogenase / alcohol dehydrogenase: L085_20795; acetaldehyde dehydrogenase / alcohol dehydrogenase: L085_15225; alcohol dehydrogenase, propanol-preferring: L085_16690.

Compounds on the reference map, across all species:
Pyruvate; Succinate; L-Tyrosine; Fumarate; Phenol; Acetoacetate; Succinate semialdehyde; 3,4-Dihydroxy-L-phenylalanine; Tyramine; Hydroquinone; Homogentisate; L-Noradrenaline; 2,5-Dihydroxybenzoate; 4-Hydroxyphenylacetate; L-Adrenaline; 4-Coumarate; Dopaquinone; 4-Maleylacetoacetate; 3,5-Diiodo-L-tyrosine; 4-Fumarylacetoacetate; 3,4-Dihydroxyphenylacetate; 3-(4-Hydroxyphenyl)pyruvate; Maleic acid; L-Dopachrome; Thyroxine; Rosmarinate; Maleylpyruvate; N-Methyltyramine; Triiodothyronine; 3-Fumarylpyruvate; 3-Iodo-L-tyrosine; 2-Oxohept-3-enedioate; 4-Chlorophenylacetate; Dopamine; 4-Hydroxyphenylacetaldehyde; (R)-3-(4-Hydroxyphenyl)lactate; 3,4-Dihydroxyphenylacetaldehyde; 3-(3,4-Dihydroxyphenyl)pyruvate; 5-Carboxy-2-oxohept-3-enedioate; 5,6-Dihydroxyindole-2-carboxylate; 5-Carboxymethyl-2-hydroxymuconate; 3-Amino-3-(4-hydroxyphenyl)propanoate; 2-Hydroxy-5-carboxymethylmuconate semialdehyde; 4-(L-Alanin-3-yl)-2-hydroxy-cis,cis-muconate 6-semialdehyde; 5-(L-Alanin-3-yl)-2-hydroxy-cis,cis-muconate 6-semialdehyde; 4-Hydroxyphenylacetyl-CoA; 2-Hydroxy-3-(4-hydroxyphenyl)propenoate; 3,4-Dihydroxyphenylethyleneglycol; 3,4-Dihydroxymandelaldehyde; 5,6-Dihydroxyindole; Indole-5,6-quinone; 3,4-Dihydroxymandelate; 3-Methoxy-4-hydroxyphenylacetaldehyde; Homovanillate; 3-Methoxy-4-hydroxyphenylglycolaldehyde; 3-Methoxy-4-hydroxymandelate; Gentisate aldehyde; 3-Methoxytyramine; L-Metanephrine; L-Normetanephrine; 3-Hydroxyphenylacetate; 3-Methoxy-4-hydroxyphenylethyleneglycol; 4-Hydroxyphenylacetylglutamic acid; p-Hydroxyphenylacetylglycine; 2-Hydroxyhepta-2,4-dienedioate; 2-Carboxy-2,3-dihydro-5,6-dihydroxyindole; 4-Hydroxyphenylethanol; Salidroside; Stizolobate; Stizolobinate; Hordenine; 2,4-Dihydroxyhept-2-enedioate; 3,4-Dihydroxyphenylpropanoate; Cysteinyldopa; Phaeomelanin; Eumelanin; 5,6-Indolequinone-2-carboxylic acid; (R)-3-(3,4-Dihydroxyphenyl)lactate; Atromentin

Modules complete in this genome:
  Homoprotocatechuate degradation, homoprotocatechuate => 2-oxohept-3-enedioate (M00533)

Related pathways:
  Citrate cycle (TCA cycle); Phenylalanine metabolism; Phenylalanine, tyrosine and tryptophan biosynthesis; Pyruvate metabolism; Butanoate metabolism
